AGORA2 Staphylococcus aureus subsp aureus NBRC 100910: Purine catabolism
Organism: Staphylococcus aureus subsp aureus NBRC 100910
9 reactions and 8 genes.

1. 5aizc decarboxylase (5AIZCDC), EC 4.1.1.21
   5-amino-1-(5-phospho-D-ribosyl)imidazole-4-carboxylate + H+ => 5-amino-1-(5-phospho-D-ribosyl)imidazole + CO2  (cytosol)
   Genes: (SAUA01S_RS03370 and SAUA01S_RS03375) or SAUA01S_RS03370 or SAUA01S_RS03375

2. adenosine hydrolase (ADNUC), EC 3.2.2.8
   Adenosine + H2O => Adenine + D-ribose  (cytosol)
   Genes: SAUA01S_RS07105

3. Purine-Nucleoside Phosphorylase (Deoxyadenosine) (PUNP2), EC 2.4.2.1
   2-deoxyadenosine + phosphate <=> 2-Deoxy-D-ribose 1-phosphate + Adenine  (cytosol)
   Genes: SAUA01S_RS07645 or SAUA01S_RS12305

4. Purine-Nucleoside Phosphorylase (Deoxyguanosine) (PUNP4), EC 2.4.2.1, 2.4.2.4
   Deoxyguanosine + phosphate <=> 2-Deoxy-D-ribose 1-phosphate + Guanine  (cytosol)
   Genes: SAUA01S_RS12305 or SAUA01S_RS07645

5. Purine-Nucleoside Phosphorylase (Deoxyinosine) (PUNP6), EC 2.4.2.1, 2.4.2.4
   Deoxyinosine + phosphate <=> 2-Deoxy-D-ribose 1-phosphate + Hypoxanthine  (cytosol)
   Genes: SAUA01S_RS12305 or SAUA01S_RS07645

6. Purine-Nucleoside Phosphorylase (Inosine) (PUNP5), EC 2.4.2.1, 2.4.2.15
   Inosine + phosphate <=> Hypoxanthine + alpha-D-Ribose 1-phosphate  (cytosol)
   Genes: SAUA01S_RS12305 or SAUA01S_RS07645

7. Purine-Nucleoside Phosphorylase (Guanosine) (PUNP3), EC 2.4.2.1, 2.4.2.15
   Guanosine + phosphate <=> Guanine + alpha-D-Ribose 1-phosphate  (cytosol)
   Genes: SAUA01S_RS12305 or SAUA01S_RS07645

8. 5-Nucleotidase (IMP) (NTD11), EC 3.1.3.5, 3.1.3.99
   H2O + IMP => Inosine + phosphate  (cytosol)
   Genes: SAUA01S_RS07970

9. Xanthine phosphoribosyltransferase, reversible (XPPTr), EC 2.4.2.22, 2.4.2.8
   Diphosphate + Xanthosine 5-phosphate <=> 5-Phospho-alpha-D-ribose 1-diphosphate + Xanthine  (cytosol)
   Genes: SAUA01S_RS13165 or SAUA01S_RS06300